AGORA2 Staphylococcus aureus subsp aureus DR10: Methionine and cysteine metabolism
Organism: Staphylococcus aureus subsp aureus DR10
19 reactions and 21 genes.

- 5 Methyltetrahydropteroyltri L glutamate + S-Adenosyl-L-homocysteine + proton <-> S-Adenosyl-L-methionine + Tetrahydropteroyltri L glutamate in the cytosol. Methyltransferase (EC 2.1.1.-), encoded by ST398NM02_RS09310.
- S-Adenosyl-L-homocysteine + Water <-> Adenine + S-Ribosyl-L-homocysteine in the cytosol. S-adenosylhomocysteine nucleosidase reversible (EC 3.2.2.9), encoded by ST398NM02_RS05580 and ST398NM02_RS05580.
- S-Ribosyl-L-homocysteine -> 4,5-dihydroxy-2,3-pentanedione + L-homocysteine in the cytosol. S-ribosylhomocysteine cleavage enzyme (EC 4.4.1.21), encoded by ST398NM02_RS10790.
- L-homocysteine + L-serine -> L-cystathionine + Water in the cytosol. Cystathionine Beta-Synthase (EC 4.2.1.22), encoded by 1155079.3.1635_8.peg or 1155079.3.2223_5.peg.
- L-cystathionine + Water -> 2-Oxobutanoate + L-cysteine + Ammonium in the cytosol. Cystathionine G-Lyase (EC 4.4.1.1), encoded by ST398NM02_RS12585.
- Water + O-Succinyl-L-homoserine <-> 2-Oxobutanoate + proton + Ammonium + Succinate in the cytosol. O-succinylhomoserine lyase (elimination), reversible (EC 4.2.99.9), encoded by ST398NM02_RS09295.
- L-cysteine + O-Succinyl-L-homoserine <-> L-cystathionine + proton + Succinate in the cytosol. O-succinylhomoserine lyase reversible (EC 4.2.99.9), encoded by ST398NM02_RS09295.
- L-cystathionine + Water -> L-homocysteine + Ammonium + Pyruvate in the cytosol. cystathionine b-lyase (EC 4.4.1.8), encoded by 1155079.3.975_18.peg.
- 5-Methyltetrahydrofolate + L-homocysteine -> proton + L-methionine + 5,6,7,8-Tetrahydrofolate in the cytosol. Methionine Synthase (EC 2.1.1.13), no gene assigned.
- ATP + Water + L-methionine -> S-Adenosyl-L-methionine + hydrogenphosphate + Diphosphate in the cytosol. Methionine Adenosyltransferase (EC 2.5.1.6), encoded by ST398NM02_RS06450.
- L-Methionine Sulfoxide + Reduced thioredoxin <-> Water + L-methionine + Oxidized thioredoxin in the cytosol. L-methionine-S-oxide reductase, reversible (EC 1.8.4.13, 1.8.4.14), encoded by ST398NM02_RS11035 or ST398NM02_RS12975.
- O-Acetyl-L-serine + Reduced thioredoxin + thiosulfate(2-) <-> Acetate + L-cysteine + proton + Sulfite + Oxidized thioredoxin in the cytosol. cysteine synthase (Thiosulfate) (EC 2.5.1.47), encoded by ST398NM02_RS14765 or ST398NM02_RS15525.
- L-cysteine + Water -> Hydrogen sulfide + Ammonium + Pyruvate in the cytosol. Cysteine Desulfhydrase (EC 4.4.1.1), encoded by ST398NM02_RS12585 or ST398NM02_RS09300.
- O-Acetyl-L-serine + Hydrogen sulfide -> Acetate + L-cysteine + proton in the cytosol. cysteine synthase (EC 2.5.1.47), encoded by 1155079.3.1635_8.peg or 1155079.3.2223_5.peg.
- O-Acetyl-L-homoserine + L-cysteine -> Acetate + L-cystathionine + proton in the cytosol. O-Acetyl-L-homoserine succinate-lyase (adding cysteine) (EC 2.5.1.48), encoded by 1155079.3.974.peg.
- 5 Methyltetrahydropteroyltri L glutamate + L-homocysteine -> L-methionine + Tetrahydropteroyltri L glutamate in the cytosol. 5 methyltetrahydropteroyltriglutamate homocysteine S methyltransferase (EC 2.1.1.14), encoded by 1155079.3.977_18.peg.
- Acetyl-CoA + L-homoserine <-> O-Acetyl-L-homoserine + Coenzyme A in the cytosol. homoserine O-trans-acetylase (EC 2.3.1.31), encoded by 1155079.3.2501.peg.
- Acetyl-CoA + L-serine -> O-Acetyl-L-serine + Coenzyme A in the cytosol. Serine acetyltransferase (EC 2.3.1.30), encoded by 1155079.3.1347_3.peg or 1155079.3.2154_1.peg.
- L-serine -> Ammonium + Pyruvate in the cytosol. L-Serine Ammonia-Lyase Ec:4.3.1.17, encoded by ST398NM02_RS09060 and ST398NM02_RS09055.